One subsystem of blankName (saracardoso/Metabolic_Models), a genome-scale metabolic model of Homo sapiens: 32 reactions and 24 genes.

reaction | equation | compartment | EC | gene rule | PMID
MAR00815 | LacCer pool + UDP-N-acetyl-D-galactosamine → GA2 + H+ + UDP | cytosol | 2.4.1.92 | B4GALNT1 | - Closed in the default model.
MAR00816 | GA2 + UDP-galactose → GA1 + H+ + UDP | cytosol | 2.4.1.62 | B3GALT4 | -
MAR00817 | CMP-N-acetylneuraminate + GA1 → CMP + GM1b + H+ | cytosol | 2.4.99.4 | ST3GAL1 or ST3GAL4 or ST3GAL2 | -
MAR00822 | CMP-N-acetylneuraminate + GM1b → CMP + GD1c + H+ | cytosol | 2.4.99.- | ST8SIA5 | - Closed in the default model.
MAR00823 | CMP-N-acetylneuraminate + GM1b → CMP + GD1a + H+ | cytosol | 2.4.99.-, 2.4.99.7 | ST6GALNAC5 or ST6GALNAC4 or ST6GALNAC6 or ST6GALNAC3 | -
MAR00838 | GD1a + H2O → GM1 + N-acetylneuraminate | cytosol | 3.2.1.18 | NEU2 or NEU3 or NEU4 or NEU1 | -
MAR00830 | GM1 + H2O → galactose + GM2 | cytosol | 3.2.1.23 | LCT and GLB1L and GLB1 and TMPPE | -
MAR00828 | GM2 + H2O → GM3 + N-acetylgalactosamine | cytosol | 3.2.1.52 | HEXB or HEXD or HEXA | -
MAR00825 | GM3 + H2O → LacCer pool + N-acetylneuraminate | cytosol | 3.2.1.18 | NEU2 or NEU3 or NEU4 or NEU1 | - Closed in the default model.
MAR00824 | CMP-N-acetylneuraminate + LacCer pool → CMP + GM3 + H+ | cytosol | 2.4.99.9 | ST3GAL5 | - Closed in the default model.
MAR00827 | GM3 + UDP-N-acetyl-D-galactosamine → GM2 + H+ + UDP | cytosol | 2.4.1.92 | B4GALNT1 | - Closed in the default model.
MAR00829 | GM2 + UDP-galactose → GM1 + H+ + UDP | cytosol | 2.4.1.62 | B3GALT4 | -
MAR00837 | CMP-N-acetylneuraminate + GM1 → CMP + GD1a + H+ | cytosol | 2.4.99.4 | ST3GAL1 or ST3GAL4 or ST3GAL2 | -
MAR00839 | CMP-N-acetylneuraminate + GD1a → CMP + GT1a + H+ | cytosol | 2.4.99.- | ST8SIA5 | - Closed in the default model.
MAR00854 | CMP-N-acetylneuraminate + GT1a → CMP + GQ1b + H+ | cytosol | 2.4.99.8 | ST8SIA1 | -
MAR00847 | GQ1b + H2O → GT1b + N-acetylneuraminate | cytosol | 3.2.1.18 | NEU2 or NEU3 or NEU4 or NEU1 | -
MAR00845 | GT1b + H2O → GD1b + N-acetylneuraminate | cytosol | 3.2.1.18 | NEU2 or NEU3 or NEU4 or NEU1 | -
MAR00844 | CMP-N-acetylneuraminate + GD1b → CMP + GT1b + H+ | cytosol | 2.4.99.4 | ST3GAL1 or ST3GAL4 or ST3GAL2 | -
MAR00846 | CMP-N-acetylneuraminate + GT1b → CMP + GQ1b + H+ | cytosol | 2.4.99.- | ST8SIA5 | - Closed in the default model.
MAR00848 | CMP-N-acetylneuraminate + GT1b → CMP + GQ1balpha + H+ | cytosol | 2.4.99.- | ST6GALNAC6 | -
MAR00853 | CMP-N-acetylneuraminate + GD1a → CMP + GT1b + H+ | cytosol | 2.4.99.8 | ST8SIA1 | -
MAR00852 | CMP-N-acetylneuraminate + GM1 → CMP + GD1b + H+ | cytosol | 2.4.99.8 | ST8SIA1 | -
MAR00850 | GM2 + H2O → GA2 + N-acetylneuraminate | cytosol | 3.2.1.18 | NEU2 or NEU3 or NEU4 or NEU1 | - Closed in the default model.
MAR00821 | GA2 + H2O → LacCer pool + N-acetylgalactosamine | cytosol | 3.2.1.52 | HEXB or HEXD or HEXA | -
MAR00849 | CMP-N-acetylneuraminate + GA2 → CMP + GM2 + H+ | cytosol | 2.4.99.9 | ST6GALNAC2 or ST3GAL5 | - Closed in the default model.
MAR00851 | CMP-N-acetylneuraminate + GM2 → CMP + GD2 + H+ | cytosol | 2.4.99.8 | ST8SIA1 | -
MAR00843 | GD2 + UDP-galactose → GD1b + H+ + UDP | cytosol | 2.4.1.62 | B3GALT4 | -
MAR00841 | CMP-N-acetylneuraminate + GM3 → CMP + GD3 + H+ | cytosol | 2.4.99.8 | ST8SIA1 | -
MAR00842 | GD3 + UDP-N-acetyl-D-galactosamine → GD2 + H+ + UDP | cytosol | 2.4.1.92 | B4GALNT1 | - Closed in the default model.
MAR00855 | CMP-N-acetylneuraminate + GD3 → CMP + GT3 + H+ | cytosol | 2.4.99.8, 2.4.99.- | ST8SIA5 or ST8SIA1 | -
MAR00819 | GA1 + H2O → GA2 + galactose | cytosol | 3.2.1.23 | LCT and GLB1L and GLB1 and TMPPE | -
MAR00820 | CMP-N-acetylneuraminate + GA1 → CMP + GM1 + H+ | cytosol | 2.4.99.9 | ST3GAL5 | -

Subsystem: Glycosphingolipid biosynthesis-ganglio series